Terpenoid backbone biosynthesis in Enterococcus faecalis B69486
Subsystem of AGORA2 Enterococcus faecalis B69486, a genome-scale metabolic model of Enterococcus faecalis B69486, version 2.01. It holds 12 reactions and 6 genes.

1. 1-deoxy-D-xylulose 5-phosphate synthase (DXPS), EC 4.1.3.37
   Glyceraldehyde 3-phosphate + H+ + Pyruvate -> CO2 + 1-deoxy-D-xylulose 5-phosphate  (cytosol)

2. 1-deoxy-D-xylulose reductoisomerase (DXPRIi), EC 1.1.1.267
   1-deoxy-D-xylulose 5-phosphate + H+ + NADPH -> 2-C-methyl-D-erythritol 4-phosphate + NADP+  (cytosol)

3. 2-C-methyl-D-erythritol 4-phosphate cytidylyltransferase (MEPCT), EC 2.7.7.60
   2-C-methyl-D-erythritol 4-phosphate + CTP + H+ -> 4-(cytidine 5-diphospho)-2-C-methyl-D-erythritol + Diphosphate  (cytosol)
   Genes: Q99_RS07345

4. 4-(cytidine 5-diphospho)-2-C-methyl-D-erythritol kinase (CDPMEK), EC 2.7.1.148
   4-(cytidine 5-diphospho)-2-C-methyl-D-erythritol + ATP -> 2-phospho-4-(cytidine 5-diphospho)-2-C-methyl-D-erythritol + ADP + H+  (cytosol)
   Genes: Q99_RS17665

5. 2-C-methyl-D-erythritol 2,4-cyclodiphosphate synthase (MECDPS), EC 4.6.1.12
   2-phospho-4-(cytidine 5-diphospho)-2-C-methyl-D-erythritol -> 2-C-methyl-D-erythritol 2,4-cyclodiphosphate + CMP  (cytosol)
   Genes: Q99_RS17620

6. 2C-methyl-D-erythritol 2,4 cyclodiphosphate dehydratase (MECDPDH2), EC 1.17.7.1
   2-C-methyl-D-erythritol 2,4-cyclodiphosphate + NADH -> 1-hydroxy-2-methyl-2-(E)-butenyl 4-diphosphate + H2O + NAD+  (cytosol)

7. 1-hydroxy-2-methyl-2-(E)-butenyl 4-diphosphate reductase (dmpp) (DMPPS), EC 1.17.1.2
   1-hydroxy-2-methyl-2-(E)-butenyl 4-diphosphate + H+ + NADH -> Dimethylallyl diphosphate + H2O + NAD+  (cytosol)

8. geranylgeranyltranstransferase (GGTT), EC 2.5.1.81
   2-trans,6-trans,10-trans-geranylgeranyl diphosphate(3-) + Isopentenyl diphosphate -> all-trans-Pentaprenyl diphosphate + Diphosphate  (cytosol)
   Genes: (Q99_RS17025 or Q99_RS07925) or Q99_RS17020

9. trans-pentaprenyltranstransferase (PPTT), EC 2.5.1.90
   Isopentenyl diphosphate + all-trans-Pentaprenyl diphosphate -> all-trans-Hexaprenyl diphosphate + Diphosphate  (cytosol)
   Genes: (Q99_RS17025 or Q99_RS07925) or Q99_RS17020

10. trans-hexaprenyltranstransferase (HEXTT), EC 2.5.1.30
   all-trans-Hexaprenyl diphosphate + Isopentenyl diphosphate -> all-trans-Heptaprenyl diphosphate + Diphosphate  (cytosol)
   Genes: (Q99_RS17025 or Q99_RS07925) and Q99_RS17020

11. all-trans-Heptaprenyltransferase (HETT), EC 2.5.1.90
   all-trans-Heptaprenyl diphosphate + Isopentenyl diphosphate -> all-trans-Octaprenyl diphosphate + Diphosphate  (cytosol)

12. prenyl transferase (PREN), EC 2.5.1.30
   Farnesyl diphosphate + 4 Isopentenyl diphosphate -> all-trans-Heptaprenyl diphosphate + 4 Diphosphate  (cytosol)